Glyoxylate and dicarboxylate metabolism in Kallipyga massiliensis ph2
Subsystem of AGORA 1.03 Kallipyga massiliensis ph2, a genome-scale metabolic model of Kallipyga massiliensis ph2. It holds 4 reactions and 5 genes.

- 2-phosphonatoglycolate(3-) + H2O => glycolate + phosphate in the cytosol. Phosphoglycolate Phosphatase (EC 3.1.3.18), encoded by g.206992.CDS.329 or g.206992.CDS.508.
- 2-Hydroxy-3-oxopropanoate + H+ + NADH <=> D-glycerate + NAD+ in the cytosol. tartronate semialdehyde reductase (EC 1.1.1, 1.1.1.60), encoded by g.206992.CDS.520 or g.206992.CDS.520.
- ATP + D-glycerate => D-Glycerate 2-phosphate + ADP + H+ in the cytosol. Glycerate Kinase (EC 2.7.1.165, 2.7.1.31), encoded by g.206992.CDS.500 or g.206992.CDS.506.
- 2-Hydroxy-3-oxopropanoate + H+ + NADPH => D-glycerate + NADP+ in the cytosol. tartronate semialdehyde reductase, NADP, encoded by g.206992.CDS.520 or g.206992.CDS.520.

Genes: g.206992.CDS.500, g.206992.CDS.506, g.206992.CDS.329, g.206992.CDS.508, g.206992.CDS.520